Path2Models BMID000000141776: Glycosaminoglycan degradation
Organism: Erwinia billingiae (strain Eb661)
2 reactions and 2 genes.
The model assigns no subsystems; reactions are grouped by the KEGG pathway of their KEGG reaction, so a group may be only a fragment of its pathway. Arrows are two-way because the pipeline did not curate directions.

- H2O + MNXM9280 <-> N-acetyl-D-galactosamine + MNXM9325 in the intracellular. R07809_c (EC 3.2.1.52), encoded by EBC_RS08090 [EbC_12740] or EBC_RS21585 [EbC_39780].
- H2O + MNXM7904 <-> N-acetyl-D-galactosamine + MNXM9325 in the intracellular. R07810_c (EC 3.2.1.52), encoded by EBC_RS08090 [EbC_12740] or EBC_RS21585 [EbC_39780].

Genes: EBC_RS08090, EBC_RS21585